Cardiolipin Biosynthesis CL(14:0/18:2(9Z,11Z)/i-21:0/i-22:0) (SMP0201095)

Organism: Homo sapiens
Category: Metabolic

Summary
Cardiolipin (CL) is an important component of the inner mitochondrial membrane where it constitutes about 20% of the total lipid composition. It is essential for the optimal function of numerous enzymes that are involved in mitochondrial energy metabolism (Wikipedia). Cardiolipin biosynthesis occurs mainly in the mitochondria, but there also exists an alternative synthesis route for CDP-diacylglycerol that takes place in the endoplasmic reticulum. This second route may supplement this pathway. All membrane-localized enzymes are coloured dark green in the image. First, dihydroxyacetone phosphate (or glycerone phosphate) from glycolysis is used by the cytosolic enzyme glycerol-3-phosphate dehydrogenase [NAD(+)] to synthesize sn-glycerol 3-phosphate. Second, the mitochondrial outer membrane enzyme glycerol-3-phosphate acyltransferase esterifies an acyl-group to the sn-1 position of sn-glycerol 3-phosphate to form 1-acyl-sn-glycerol 3-phosphate (lysophosphatidic acid or LPA). Third, the enzyme 1-acyl-sn-glycerol-3-phosphate acyltransferase converts LPA into phosphatidic acid (PA or 1,2-diacyl-sn-glycerol 3-phosphate) by esterifying an acyl-group to the sn-2 position of the glycerol backbone. PA is then transferred to the inner mitochondrial membrane to continue cardiolipin synthesis. Fourth, magnesium-dependent phosphatidate cytidylyltransferase catalyzes the conversion of PA into CDP-diacylglycerol. Fifth, CDP-diacylglycerol--glycerol-3-phosphate 3-phosphatidyltransferase synthesizes phosphatidylglycerophosphate (PGP). Sixth, phosphatidylglycerophosphatase and protein-tyrosine phosphatase dephosphorylates PGP to form phosphatidylglycerol (PG). Last, cardiolipin synthase catalyzes the synthesis of cardiolipin by transferring a phosphatidyl group from a second CDP-diacylglycerol to PG. It requires a divalent metal cation cofactor.

Reactions among these elements
1. Dihydroxyacetone phosphate + NADH => Glycerol 3-phosphate + NAD; enzyme: Glycerol-3-phosphate dehydrogenase [NAD(+)], cytoplasmic (GPD1)
2. Tetradecanoyl-CoA  + Glycerol 3-phosphate => Coenzyme A + LysoPA(14:0/0:0); enzyme: Glycerol-3-phosphate acyltransferase (GPAM), glycerol-3-phosphate acyltransferase

Proteins
Glycerol-3-phosphate dehydrogenase [NAD(+)], cytoplasmic (GPD1, P21695); 1-Acyl-sn-glycerol-3-phosphate acyltransferase epsilon (AGPAT5, Q9NUQ2); Phosphatidate cytidylyltransferase 2 (CDS2, O95674); CDP-diacylglycerol--glycerol-3-phosphate 3-phosphatidyltransferase, mitochondrial (PGS1, Q32NB8); Phosphatidylglycerophosphatase and protein-tyrosine phosphatase 1 (PTPMT1, Q8WUK0); Cardiolipin synthase (CRLS1, Q9UJA2); Glycerol-3-phosphate acyltransferase

Genes in the diagram
GPAM

Metabolites
(9Z,11Z)-Octadecadienoyl-CoA; CDP-DG(i-21:0/i-22:0); Coenzyme A; Cytidine monophosphate; Cytidine triphosphate; Dihydroxyacetone phosphate; Glycerol 3-phosphate; Hydrogen Ion; LysoPA(14:0/0:0); NAD; NADH; PG(16:0/16:0); Phosphate; Pyrophosphate; Tetradecanoyl-CoA ; Water

References
PMID 16678169, PMID 21173190, PMID 22409430, PMID 16460752, PMID 24549054, PMID 7772607, PMID 14702039, PMID 17974005